Pathway: Glycerolipid metabolism - Spiroplasma mirum ATCC 29335
KEGG pathway smir00561
Organism: Spiroplasma mirum ATCC 29335 (Prokaryotes > Bacteria > Mycoplasmatota > Spiroplasma)
The steps and any description are KEGG's general ones. This genome's genes are matched to them by orthology.
Class: Metabolism > Lipid metabolism

Reactions:
  1-Acyl-sn-glycerol 3-phosphate => Phosphatidate. Phosphatidate + CoA <=> 1-Acyl-sn-glycerol 3-phosphate + Acyl-CoA (R02241, EC 2.3.1.51). Catalysed by 1-acyl-sn-glycerol-3-phosphate acyltransferase: SMM_0430.
  Acyl phosphate + sn-Glycerol 3-phosphate => 1-Acyl-sn-glycerol 3-phosphate. Acyl phosphate + sn-Glycerol 3-phosphate <=> 1-Acyl-sn-glycerol 3-phosphate + Orthophosphate (R12241, EC 2.3.1.275). Catalysed by acyl phosphate:glycerol-3-phosphate acyltransferase: SMM_0827, SMM_0569.
  Acyl-[acyl-carrier protein] => Acyl phosphate. Acyl-[acyl-carrier protein] + Orthophosphate <=> Acyl phosphate + Acyl-carrier protein (R12240, EC 2.3.1.274). Catalysed by phosphate acyltransferase: plsX (SMM_0163).
